Cell Envelope Biosynthesis in an organism or community that the file does not name
Subsystem of iCTH665 (maranasgroup/iCTH669), a genome-scale metabolic model of an organism or community that the file does not name. It holds 46 reactions and 34 genes.
The model file names no subsystems; reactions are grouped by the subsystem or pathway that their identifiers have in BiGG, VMH, KEGG or MetaCyc, so a group may be only a fragment of its pathway.

1. UDP-N-acetylglucosamine 2-epimerase, EC 5.1.3.14
   UDP N acetylglucosamine c → UDP N acetyl D mannosamine c  (cytosol)
   Genes: GenBank_UDP__N__acetylglucosamine_2__epimerase_Clo1313_0188

2. UDP-N-acetylglucosamine 1-carboxyvinyltransferase, EC 2.5.1.7
   Phosphoenolpyruvate_c + UDP N acetylglucosamine c → Phosphate_c + UDP N acetylglucosamine enolpyruvate c  (cytosol)
   Genes: GenBank_UDP__N__acetylglucosamine_1__carboxyvinyltransferase_Clo1313_0202 or GenBank_UDP__N__acetylglucosamine_1__carboxyvinyltransferase_Clo1313_2989 or GenBank_UDP__N__acetylglucosamine_1__carboxyvinyltransferase_Clo1313_1245

3. UDP-N-acetylenolpyruvoylglucosamine reductase, EC 1.1.1.158
   H plus c + NADPH_c + UDP N acetylglucosamine enolpyruvate c → NADP_c + UDP MurNAc c  (cytosol)
   Genes: GenBank_UDP__N__acetylenolpyruvoylglucosamine_reductase_Clo1313_2119

4. 3-oxoacyl-[acyl-carrier-protein] reductase (n-C4:0), EC 1.1.1.100, 2.3.1.85, 2.3.1.86
   R 3 Hydroxybutanoyl acyl carrier protein c + NADP_c ⇌ Acetoacetyl ACP c + H plus c + NADPH_c  (cytosol)
   Genes: GenBank_3__oxoacyl__acyl__carrier__protein_reductase_Clo1313_1283 or GenBank_short__chain_dehydrogenase/reductase_SDR_Clo1313_2272

5. Alpha-D-glucose cytidylyltransferase, EC 2.7.7.33
   CTP_c + H plus c + Glucose 1 phosphate c → CDP glucose c + PPi_c  (cytosol)
   Genes: GenBank_glucose__1__phosphate_cytidylyltransferase_Clo1313_0148

6. CDP glucose 4 6 dehydratase, EC 4.2.1.45
   CDP glucose c → CDP 4 dehydro 6 deoxy D glucose c + H2O_c  (cytosol)
   Genes: GenBank_CDP__glucose_4,6__dehydratase_Clo1313_0147

7. CDP 4 dehydro 6 deoxyglucose reductase, EC 1.17.1.1
   CDP 4 dehydro 6 deoxy D glucose c + H plus c + NADH_c → CDP 4 dehydro 3 6 dideoxy D glucose c + H2O_c + NAD_c  (cytosol)
   Genes: GenBank_DegT/DnrJ/EryC1/StrS_aminotransferase_Clo1313_0145

8. 3-hydroxyacyl-[acyl-carrier-protein] dehydratase (n-C10:0), EC 2.3.1.-, 2.3.1.85, 2.3.1.86, 4.2.1.58, 4.2.1.59, 4.2.1.60, 4.2.1.61
   R 3 Hydroxydecanoyl acyl carrier protein c ⇌ H2O_c + 2E Decenoyl acp c  (cytosol)
   Genes: GenBank_beta__hydroxyacyl__acyl__carrier__protein_dehydratase_FabZ_Clo1313_0213

9. 3-hydroxyacyl-[acyl-carrier-protein] dehydratase (n-C8:0), EC 2.3.1.-, 2.3.1.85, 2.3.1.86, 4.2.1.58, 4.2.1.59, 4.2.1.61
   R 3 Hydroxyoctanoyl acyl carrier protein c + H plus c ⇌ H2O_c + 2E Octenoyl acp c  (cytosol)
   Genes: GenBank_beta__hydroxyacyl__acyl__carrier__protein_dehydratase_FabZ_Clo1313_0213

10. 3-hydroxyacyl-[acyl-carrier-protein] dehydratase (n-C16:0), EC 2.3.1.-, 2.3.1.85, 2.3.1.86, 4.2.1.59, 4.2.1.61
   R 3 hydroxypalmitoyl acyl carrierprotein c ⇌ H2O_c + 2E Hexadecenoyl acp c  (cytosol)
   Genes: GenBank_beta__hydroxyacyl__acyl__carrier__protein_dehydratase_FabZ_Clo1313_0213

11. 3-hydroxyacyl-[acyl-carrier-protein] dehydratase (n-C14:0), EC 2.3.1.-, 2.3.1.85, 2.3.1.86, 4.2.1.59, 4.2.1.61
   HMA_c ⇌ H2O_c + 2E Tetradecenoyl acp c  (cytosol)
   Genes: GenBank_beta__hydroxyacyl__acyl__carrier__protein_dehydratase_FabZ_Clo1313_0213

12. 3-hydroxyacyl-[acyl-carrier-protein] dehydratase (n-C6:0), EC 2.3.1.-, 2.3.1.85, 2.3.1.86, 4.2.1.58, 4.2.1.59
   D 3 Hydroxyhexanoyl acp c ⇌ H2O_c + 2E Hexenoyl acp c  (cytosol)
   Genes: GenBank_beta__hydroxyacyl__acyl__carrier__protein_dehydratase_FabZ_Clo1313_0213

13. 3-hydroxyacyl-[acyl-carrier-protein] dehydratase (n-C12:0), EC 2.3.1.-, 2.3.1.85, 2.3.1.86, 4.2.1.58, 4.2.1.59, 4.2.1.60, 4.2.1.61
   D 3 Hydroxydodecanoyl acp c ⇌ H2O_c + 2E Dodecenoyl acp c  (cytosol)
   Genes: GenBank_beta__hydroxyacyl__acyl__carrier__protein_dehydratase_FabZ_Clo1313_0213

14. 3-hydroxyacyl-[acyl-carrier-protein] dehydratase (n-C18:0), EC 4.2.1.-, 4.2.1.59, 4.2.1.134
   R 3 Hydroxyoctadecanoyl acyl carrierprotein c ⇌ H2O_c + trans octadec 2 enoyl acyl carrier protein c  (cytosol)
   Genes: GenBank_beta__hydroxyacyl__acyl__carrier__protein_dehydratase_FabZ_Clo1313_0213

15. UDPglucose 6-dehydrogenase, EC 1.1.1.22
   H2O_c + 2 NAD_c + UDP glucose c → 3 H plus c + 2 NADH_c + UDPglucuronate_c  (cytosol)
   Genes: GenBank_nucleotide_sugar_dehydrogenase_Clo1313_0901

16. Enoyl-[acyl-carrier-protein] reductase (NADH) (n-C4:0, EC 1.3.1.9, 2.3.1.86
   Butyryl ACP c + NAD_c ⇌ But 2 enoyl acyl carrier protein c + H plus c + NADH_c  (cytosol)
   Genes: GenBank_short__chain_dehydrogenase/reductase_SDR_Clo1313_0720

17. 3-oxoacyl-[acyl-carrier-protein] reductase (n-C10:0), EC 1.1.1.100, 2.3.1.85, 2.3.1.86
   R 3 Hydroxydecanoyl acyl carrier protein c + NADP_c ⇌ 3 oxodecanoyl acp c + H plus c + NADPH_c  (cytosol)
   Genes: GenBank_3__oxoacyl__acyl__carrier__protein_reductase_Clo1313_1283 or GenBank_short__chain_dehydrogenase/reductase_SDR_Clo1313_2272

18. 3-oxoacyl-[acyl-carrier-protein] reductase (n-C8:0), EC 1.1.1.100, 2.3.1.85, 2.3.1.86
   R 3 Hydroxyoctanoyl acyl carrier protein c + NADP_c ⇌ 3 oxooctanoyl acp c + H plus c + NADPH_c  (cytosol)
   Genes: GenBank_3__oxoacyl__acyl__carrier__protein_reductase_Clo1313_1283 or GenBank_short__chain_dehydrogenase/reductase_SDR_Clo1313_2272

19. 3-oxoacyl-[acyl-carrier-protein] reductase (n-C16:0), EC 1.1.1.100, 2.3.1.85, 2.3.1.86
   R 3 hydroxypalmitoyl acyl carrierprotein c + NADP_c ⇌ 3 oxohexadecanoyl acp c + H plus c + NADPH_c  (cytosol)
   Genes: GenBank_3__oxoacyl__acyl__carrier__protein_reductase_Clo1313_1283 or GenBank_short__chain_dehydrogenase/reductase_SDR_Clo1313_2272

20. 3-oxoacyl-[acyl-carrier-protein] reductase (n-C14:0), EC 1.1.1.100, 2.3.1.85, 2.3.1.86
   HMA_c + NADP_c ⇌ 3 oxotetradecanoyl acp c + H plus c + NADPH_c  (cytosol)
   Genes: GenBank_3__oxoacyl__acyl__carrier__protein_reductase_Clo1313_1283 or GenBank_short__chain_dehydrogenase/reductase_SDR_Clo1313_2272

21. Enoyl-[acyl-carrier-protein] reductase (NADH) (n-C12:0), EC 1.3.1.9, 2.3.1.86
   Dodecanoyl ACP c + NAD_c ⇌ H plus c + NADH_c + 2E Dodecenoyl acp c  (cytosol)
   Genes: GenBank_short__chain_dehydrogenase/reductase_SDR_Clo1313_0720

22. 3-oxoacyl-[acyl-carrier-protein] synthase (n-C14:0), EC 2.3.1.41, 2.3.1.85, 2.3.1.86, 2.3.1.179
   Dodecanoyl ACP c + H plus c + Malonyl acyl carrierprotein c → 3 oxotetradecanoyl acp c + acyl carrier protein (ACP) + CO2_c  (cytosol)
   Genes: GenBank_3__oxoacyl__acyl__carrier__protein_synthase_2_Clo1313_1285 or GenBank_Beta__ketoacyl_synthase_Clo1313_2097 or GenBank_3__oxoacyl__acyl__carrier__protein_synthase_III_Clo1313_1281 or GenBank_Beta__ketoacyl__acyl__carrier__protein_synthase_I_Clo1313_2100 or GenBank_Beta__ketoacyl__acyl__carrier__protein_synthase_I_Clo1313_2102

23. 3-oxoacyl-[acyl-carrier-protein] synthase (n-C6:0), EC 2.3.1.41, 2.3.1.85, 2.3.1.86, 2.3.1.179
   Butyryl ACP c + H plus c + Malonyl acyl carrierprotein c → 3 Oxohexanoyl acp c + acyl carrier protein (ACP) + CO2_c  (cytosol)
   Genes: GenBank_3__oxoacyl__acyl__carrier__protein_synthase_2_Clo1313_1285

24. 3-oxoacyl-[acyl-carrier-protein] reductase (n-C6:0), EC 1.1.1.100, 2.3.1.85, 2.3.1.86
   D 3 Hydroxyhexanoyl acp c + NADP_c ⇌ 3 Oxohexanoyl acp c + H plus c + NADPH_c  (cytosol)
   Genes: GenBank_3__oxoacyl__acyl__carrier__protein_reductase_Clo1313_1283 or GenBank_short__chain_dehydrogenase/reductase_SDR_Clo1313_2272

25. Hexanoyl-[acyl-carrier protein]:malonyl-CoA C-acyltransferase(decarboxylating, oxoacyl- and enoyl-reducing), EC 1.3.1.9, 2.3.1.86
   Hexanoyl ACP c + NAD_c ⇌ H plus c + NADH_c + 2E Hexenoyl acp c  (cytosol)
   Genes: GenBank_short__chain_dehydrogenase/reductase_SDR_Clo1313_0720

26. Octanoyl-[acyl-carrier protein]:malonyl-CoA C-acyltransferase(decarboxylating, oxoacyl- and enoyl-reducing), EC 1.3.1.9, 2.3.1.86
   NAD_c + Octanoyl ACP c ⇌ 2 H plus c + NADH_c + 2E Octenoyl acp c  (cytosol)
   Genes: GenBank_short__chain_dehydrogenase/reductase_SDR_Clo1313_0720

27. Octanoyl-[acyl-carrier protein]:malonyl-[acyl-carrier-protein] C-acyltransferase (decarboxylating), EC 2.3.1.41, 2.3.1.85, 2.3.1.86, 2.3.1.179
   H plus c + Malonyl acyl carrierprotein c + Octanoyl ACP c → 3 oxodecanoyl acp c + acyl carrier protein (ACP) + CO2_c  (cytosol)
   Genes: GenBank_3__oxoacyl__acyl__carrier__protein_synthase_2_Clo1313_1285 or GenBank_Beta__ketoacyl_synthase_Clo1313_2097 or GenBank_3__oxoacyl__acyl__carrier__protein_synthase_III_Clo1313_1281 or GenBank_Beta__ketoacyl__acyl__carrier__protein_synthase_I_Clo1313_2100 or GenBank_Beta__ketoacyl__acyl__carrier__protein_synthase_I_Clo1313_2102

28. Decanoyl-[acyl-carrier protein]:malonyl-[acyl-carrier-protein] C-acyltransferase (decarboxylating), EC 2.3.1.41, 2.3.1.85, 2.3.1.86, 2.3.1.179
   Decanoyl ACP c + H plus c + Malonyl acyl carrierprotein c → 3 oxododecanoyl acp c + acyl carrier protein (ACP) + CO2_c  (cytosol)
   Genes: GenBank_3__oxoacyl__acyl__carrier__protein_synthase_2_Clo1313_1285 or GenBank_Beta__ketoacyl_synthase_Clo1313_2097 or GenBank_3__oxoacyl__acyl__carrier__protein_synthase_III_Clo1313_1281 or GenBank_Beta__ketoacyl__acyl__carrier__protein_synthase_I_Clo1313_2100 or GenBank_Beta__ketoacyl__acyl__carrier__protein_synthase_I_Clo1313_2102

29. 3-oxoacyl-[acyl-carrier-protein] reductase (n-C12:0), EC 1.1.1.100, 2.3.1.85, 2.3.1.86
   D 3 Hydroxydodecanoyl acp c + NADP_c ⇌ 3 oxododecanoyl acp c + H plus c + NADPH_c  (cytosol)
   Genes: GenBank_3__oxoacyl__acyl__carrier__protein_reductase_Clo1313_1283 or GenBank_short__chain_dehydrogenase/reductase_SDR_Clo1313_2272

30. Tetradecanoyl-[acyl-carrier protein]:malonyl-CoA C-acyltransferase(decarboxylating, oxoacyl- and enoyl-reducing), EC 1.3.1.9, 2.3.1.86
   NAD_c + Myristoyl ACP c ⇌ H plus c + NADH_c + 2E Tetradecenoyl acp c  (cytosol)
   Genes: GenBank_short__chain_dehydrogenase/reductase_SDR_Clo1313_0720

31. Tetradecanoyl-[acyl-carrier protein]:malonyl-[acyl-carrier-protein] C-acyltransferase (decarboxylating), EC 2.3.1.41, 2.3.1.85, 2.3.1.86, 2.3.1.179
   H plus c + Malonyl acyl carrierprotein c + Myristoyl ACP c → 3 oxohexadecanoyl acp c + acyl carrier protein (ACP) + CO2_c  (cytosol)
   Genes: GenBank_3__oxoacyl__acyl__carrier__protein_synthase_2_Clo1313_1285 or GenBank_Beta__ketoacyl_synthase_Clo1313_2097 or GenBank_3__oxoacyl__acyl__carrier__protein_synthase_III_Clo1313_1281 or GenBank_Beta__ketoacyl__acyl__carrier__protein_synthase_I_Clo1313_2100 or GenBank_Beta__ketoacyl__acyl__carrier__protein_synthase_I_Clo1313_2102

32. Decanoyl-[acyl-carrier protein]:malonyl-CoA C-acyltransferase(decarboxylating, oxoacyl- and enoyl-reducing), EC 1.3.1.9, 2.3.1.86
   Decanoyl ACP c + NAD_c ⇌ NADH_c + 2E Decenoyl acp c  (cytosol)
   Genes: GenBank_short__chain_dehydrogenase/reductase_SDR_Clo1313_0720

33. GDP-D-mannose dehydratase, EC 4.2.1.47
   GDP mannose c ⇌ GDP 4 dehydro D rhamnose c + H2O_c  (cytosol)
   Genes: GenBank_NAD__dependent_epimerase/dehydratase_Clo1313_0892

34. UDP-N-acetylmuramoyl-L-alanine synthetase, EC 6.3.2.8
   L Alanine c + ATP_c + UDP MurNAc c → ADP_c + H plus c + Phosphate_c + UDP N acetylmuramoyl L alanine c  (cytosol)
   Genes: GenBank_UDP__N__acetylmuramate/alanine_ligase_Clo1313_0214

35. UDP-N-acetylmuramoyl-L-alanyl-D-glutamate synthetase, EC 6.3.2.9
   ATP_c + D Glutamate c + UDP N acetylmuramoyl L alanine c → ADP_c + H plus c + Phosphate_c + UDP N acetylmuramoyl L alanyl D glutamate c  (cytosol)
   Genes: GenBank_UDP__N__acetylmuramoylalanine/D__glutamate_ligase_Clo1313_1172

36. UDP-N-acetylmuramoyl-L-alanyl-D-glutamate:(L)-meso-2,6-diaminoheptanedioate gamma-ligase (ADP-forming);, EC 6.3.2.13
   meso 2 6 Diaminopimelate c + ATP_c + UDP N acetylmuramoyl L alanyl D glutamate c → ADP_c + H plus c + Phosphate_c + UDP N acetylmuramoyl L alanyl D gamma glutamyl meso 2 6 diaminopimelate c  (cytosol)
   Genes: GenBank_UDP__N__acetylmuramyl__tripeptide_synthetase_Clo1313_1240

37. UDP-N-acetylmuramoyl-L-alanyl-D-glutamyl-meso-2,6-diaminopimeloyl-D-alanyl-D-alanine synthetase, EC 6.3.2.10
   ATP_c + Ala Ala c + UDP N acetylmuramoyl L alanyl D gamma glutamyl meso 2 6 diaminopimelate c → ADP_c + H plus c + Phosphate_c + UDP N acetylmuramoyl L alanyl D glutamyl 6 carboxy L lysyl D alanyl D alanine c  (cytosol)
   Genes: GenBank_UDP__N__acetylmuramoylalanyl__D__glutamyl__2,6__diaminopimelate/D__alanyl__D__alanyl_ligase_Clo1313_1241

38. Glutamine-fructose-6-phosphate transaminase, EC 2.6.1.16
   D fructose 6 phosphate c + L Glutamine c → D Glucosamine phosphate c + L Glutamate c  (cytosol)
   Genes: GenBank_glucosamine/fructose__6__phosphate_aminotransferase,_isomerizing_Clo1313_1099

39. Phosphoglucosamine mutase, EC 5.4.2.10
   D Glucosamine1 phosphate c ⇌ D Glucosamine phosphate c  (cytosol)
   Genes: GenBank_phosphoglucosamine_mutase_Clo1313_1098

40. Glutamate racemase, EC 5.1.1.3
   L Glutamate c ⇌ D Glutamate c  (cytosol)
   Genes: GenBank_glutamate_racemase_Clo1313_2608

41. D-alanine-D-alanine ligase (reversible), EC 6.3.2.4
   2 D Alanine c + ATP_c → ADP_c + Ala Ala c + H plus c + Phosphate_c  (cytosol)
   Genes: GenBank_D__alanine/D__alanine_ligase_Clo1313_2609 or GenBank_ATP__dependent_carboxylate__amine_ligase_domain_protein_ATP__grasp_Clo1313_0236

42. hexanoyl-[acyl-carrier protein]:malonyl-[acyl-carrier-protein] C-acyltransferase (decarboxylating), EC 2.3.1.41, 2.3.1.85, 2.3.1.86, 2.3.1.179
   Hexanoyl ACP c + Malonyl acyl carrierprotein c → 3 oxooctanoyl acp c + acyl carrier protein (ACP) + CO2_c  (cytosol)
   Genes: GenBank_3__oxoacyl__acyl__carrier__protein_synthase_2_Clo1313_1285 or GenBank_Beta__ketoacyl_synthase_Clo1313_2097 or GenBank_3__oxoacyl__acyl__carrier__protein_synthase_III_Clo1313_1281 or GenBank_Beta__ketoacyl__acyl__carrier__protein_synthase_I_Clo1313_2100 or GenBank_Beta__ketoacyl__acyl__carrier__protein_synthase_I_Clo1313_2102

43. UDP-N-acetyl-D-glucosamine:undecaprenyl-diphospho-N-acetylmuramoyl-L-alanyl-gamma-D-glutamyl-meso-2,6-diaminopimeloyl-D-alanyl-D-alanine 4-beta-N-acetylglucosaminlytransferase, EC 2.4.1.227
   UDP N acetylglucosamine c + Undecaprenyl diphospho N acetylmuramoyl L alanyl D glutamyl meso 2 6 diaminopimeloyl D alanyl D alanine c → Undecaprenyl diphospho N acetylmuramoyl N acetylglucosamine L ala D glu meso 2 6 diaminopimeloyl D ala D ala c + UDP_c + H plus c  (cytosol)
   Genes: GenBank_UDP__N__acetylglucosamine____N__acetylmuramyl__pentapeptide_pyrophosphoryl__undecaprenol_N__acetylglucosamine_transferase_Clo1313_1244

44. Glucosamine-1-phosphate N-acetyltransferase, EC 2.3.1.157
   Acetyl CoA c + D Glucosamine1 phosphate c → N Acetyl D glucosamine1 phosphate c + CoA_c + H plus c  (cytosol)
   Genes: GenBank_UDP__N__acetylglucosamine_pyrophosphorylase_Clo1313_0217

45. DTDPglucose 4,6-dehydratase, EC 4.2.1.46
   dTDPglucose_c → dTDP 4 oxo 6 deoxy D glucose c + H2O_c  (cytosol)
   Genes: GenBank_NAD__dependent_epimerase/dehydratase_Clo1313_1127 or GenBank_NAD__dependent_epimerase/dehydratase_Clo1313_2893

46. DTDP-4-dehydrorhamnose 3,5-epimerase, EC 5.1.3.13
   dTDP 4 oxo 6 deoxy D glucose c → dTDP 4 oxo L rhamnose c  (cytosol)
   Genes: GenBank_dTDP__4__dehydrorhamnose_3,5__epimerase_Clo1313_0887 or GenBank_dTDP__4__dehydrorhamnose_3,5__epimerase_Clo1313_0146

Genes: GenBank_UDP__N__acetylglucosamine_2__epimerase_Clo1313_0188, GenBank_UDP__N__acetylglucosamine_1__carboxyvinyltransferase_Clo1313_0202, GenBank_UDP__N__acetylglucosamine_1__carboxyvinyltransferase_Clo1313_2989, GenBank_UDP__N__acetylglucosamine_1__carboxyvinyltransferase_Clo1313_1245, GenBank_glucosamine/fructose__6__phosphate_aminotransferase,_isomerizing_Clo1313_1099, GenBank_glucose__1__phosphate_cytidylyltransferase_Clo1313_0148, GenBank_D__alanine/D__alanine_ligase_Clo1313_2609, GenBank_ATP__dependent_carboxylate__amine_ligase_domain_protein_ATP__grasp_Clo1313_0236, GenBank_phosphoglucosamine_mutase_Clo1313_1098, GenBank_CDP__glucose_4,6__dehydratase_Clo1313_0147, GenBank_UDP__N__acetylmuramoylalanine/D__glutamate_ligase_Clo1313_1172, GenBank_UDP__N__acetylmuramyl__tripeptide_synthetase_Clo1313_1240, GenBank_UDP__N__acetylenolpyruvoylglucosamine_reductase_Clo1313_2119, GenBank_UDP__N__acetylmuramate/alanine_ligase_Clo1313_0214, GenBank_DegT/DnrJ/EryC1/StrS_aminotransferase_Clo1313_0145, GenBank_short__chain_dehydrogenase/reductase_SDR_Clo1313_0720, GenBank_3__oxoacyl__acyl__carrier__protein_reductase_Clo1313_1283, GenBank_short__chain_dehydrogenase/reductase_SDR_Clo1313_2272, GenBank_beta__hydroxyacyl__acyl__carrier__protein_dehydratase_FabZ_Clo1313_0213, GenBank_UDP__N__acetylmuramoylalanyl__D__glutamyl__2,6__diaminopimelate/D__alanyl__D__alanyl_ligase_Clo1313_1241, GenBank_3__oxoacyl__acyl__carrier__protein_synthase_2_Clo1313_1285, GenBank_Beta__ketoacyl_synthase_Clo1313_2097, GenBank_3__oxoacyl__acyl__carrier__protein_synthase_III_Clo1313_1281, GenBank_Beta__ketoacyl__acyl__carrier__protein_synthase_I_Clo1313_2100, GenBank_Beta__ketoacyl__acyl__carrier__protein_synthase_I_Clo1313_2102, GenBank_UDP__N__acetylglucosamine____N__acetylmuramyl__pentapeptide_pyrophosphoryl__undecaprenol_N__acetylglucosamine_transferase_Clo1313_1244, GenBank_UDP__N__acetylglucosamine_pyrophosphorylase_Clo1313_0217, GenBank_NAD__dependent_epimerase/dehydratase_Clo1313_1127, GenBank_NAD__dependent_epimerase/dehydratase_Clo1313_2893, GenBank_dTDP__4__dehydrorhamnose_3,5__epimerase_Clo1313_0887, GenBank_dTDP__4__dehydrorhamnose_3,5__epimerase_Clo1313_0146, GenBank_glutamate_racemase_Clo1313_2608, GenBank_nucleotide_sugar_dehydrogenase_Clo1313_0901, GenBank_NAD__dependent_epimerase/dehydratase_Clo1313_0892